Valine, leucine and isoleucine biosynthesis in Bifidobacterium animalis subsp. lactis (strain Bl-04 / DGCC2908 / RB 4825 / SD5219)
Subsystem of Path2Models BMID000000141328, a genome-scale metabolic model of Bifidobacterium animalis subsp. lactis (strain Bl-04 / DGCC2908 / RB 4825 / SD5219). It holds 24 reactions and 11 genes.
The model assigns no subsystems; reactions are grouped by the KEGG pathway of their KEGG reaction, so a group may be only a fragment of its pathway. Arrows are two-way because the pipeline did not curate directions.

1. R03898 (MNXR15483_i), EC 4.2.1.35
   H2O + citraconate(2-) ⇌ D-erythro-3-methylmalate(2-)  (intracellular)
   Genes: Balac_0241 or Balac_0242
   KEGG R03898

2. (2R,3S)-3-methylmalate:NAD+ oxidoreductase (MNXR14719_i), EC 1.1.1.85, 1.1.1.n5
   NADH(2-) + CO(2) + 2-oxobutanoate ⇌ D-erythro-3-methylmalate(2-) + NAD(+)  (intracellular)
   Genes: Balac_1362
   KEGG R00994

3. 3-Isopropylmalate:NAD+ oxidoreductase (MNXR3132_i), EC 1.1.1.85
   H(+) + NADH(2-) + (2S)-2-isopropyl-3-oxosuccinate(2-) ⇌ NAD(+) + (2R,3S)-3-isopropylmalate(2-)  (intracellular)
   Genes: Balac_1362
   KEGG R04426

4. 3-Isopropylmalate hydro-lyase (MNXR3133_i), EC 4.2.1.33
   (2R,3S)-3-isopropylmalate(2-) ⇌ 2-isopropylmaleate(2-) + H2O  (intracellular)
   Genes: Balac_0241 or Balac_0242
   KEGG R04001

5. 2-Isopropylmalate hydro-lyase (MNXR3134_i), EC 4.2.1.33
   (2S)-2-isopropylmalate(2-) ⇌ 2-isopropylmaleate(2-) + H2O  (intracellular)
   Genes: Balac_0241 or Balac_0242
   KEGG R03968

6. L-leucine:NAD+ oxidoreductase (deaminating) (MNXR5732_i), EC 1.4.1.9
   H(+) + NADH(2-) + NH4(+) + 4-methyl-2-oxopentanoate ⇌ L-leucine zwitterion + H2O + NAD(+)  (intracellular)
   Genes: Balac_0897
   KEGG R01088

7. L-Leucine:2-oxoglutarate aminotransferase (MNXR31792_i), EC 2.6.1.42, 2.6.1.6, 2.6.1.67
   4-methyl-2-oxopentanoate + L-glutamate ⇌ L-leucine zwitterion + 2-oxoglutarate  (intracellular)
   Genes: Balac_0897
   KEGG R01090

8. L-Valine:2-oxoglutarate aminotransferase (MNXR32586_i), EC 2.6.1.42, 2.6.1.6
   3-methyl-2-oxobutanoate + L-glutamate ⇌ L-valine zwitterion + 2-oxoglutarate  (intracellular)
   Genes: Balac_0897 or Balac_0847
   KEGG R01214

9. L-Isoleucine:2-oxoglutarate aminotransferase (MNXR31743_i), EC 2.6.1.42, 2.6.1.67
   2-oxoglutarate + L-isoleucine zwitterion ⇌ (S)-3-methyl-2-oxovalerate + L-glutamate  (intracellular)
   Genes: Balac_0897
   KEGG R02199

10. (R)-2,3-Dihydroxy-3-methylpentanoate hydro-lyase (MNXR1536_i), EC 4.2.1.9
   H2O + (S)-3-methyl-2-oxovalerate ⇌ (2R,3R)-2,3-dihydroxy-3-methylpentanoate  (intracellular)
   Genes: Balac_0629
   KEGG R05070

11. (R)-2,3-Dihydroxy-3-methylpentanoate:NADP+ oxidoreductase (isomerizing) (MNXR15892_i), EC 1.1.1.86
   H(+) + (R)-3-hydroxy-3-methyl-2-oxopentanoate + NADPH ⇌ (2R,3R)-2,3-dihydroxy-3-methylpentanoate + NADP(+)  (intracellular)
   Genes: Balac_0148
   KEGG R05068

12. (R)-2,3-Dihydroxy-3-methylbutanoate:NADP+ oxidoreductase (isomerizing) (MNXR15675_i), EC 1.1.1.86
   H(+) + 3-hydroxy-3-methyl-2-oxobutanoate + NADPH ⇌ NADP(+) + 2,3-dihydroxy-3-methylbutanoate  (intracellular)
   Genes: Balac_0148
   KEGG R04440

13. 2,3-Dihydroxy-3-methylbutanoate hydro-lyase (MNXR1535_i), EC 4.2.1.9
   2,3-dihydroxy-3-methylbutanoate ⇌ H2O + 3-methyl-2-oxobutanoate  (intracellular)
   Genes: Balac_0629
   KEGG R01209, R04441

14. acetyl-CoA:3-methyl-2-oxobutanoate C-acetyltransferase (thioester-hydrolysing, carboxymethyl-forming) (MNXR3135_i), EC 2.3.3.13, 4.1.3.12
   H2O + acetyl-CoA(4-) + 3-methyl-2-oxobutanoate ⇌ H(+) + CoA + (2S)-2-isopropylmalate(2-)  (intracellular)
   Genes: Balac_0217
   KEGG R01213

15. L-Valine:pyruvate aminotransferase (MNXR5342_i), EC 2.6.1.66
   3-methyl-2-oxobutanoate + L-alanine zwitterion ⇌ L-valine zwitterion + pyruvate  (intracellular)
   Genes: Balac_0847 or Balac_0897
   KEGG R01215

16. pyruvate:2-oxobutanoate acetaldehydetransferase (decarboxylating) (MNXR385_i), EC 2.2.1.6, 4.1.3.18
   H(+) + 2-oxobutanoate + pyruvate ⇌ (S)-2-hydroxy-2-ethyl-3-oxobutanoate + CO(2)  (intracellular)
   Genes: Balac_0275 or Balac_0276
   KEGG R08648

17. (S)-2-Aceto-2-hydroxybutanoate:NADP+ oxidoreductase (isomerizing) (MNXR15893_i), EC 1.1.1.86, 5.4.99.3
   (S)-2-hydroxy-2-ethyl-3-oxobutanoate ⇌ (R)-3-hydroxy-3-methyl-2-oxopentanoate  (intracellular)
   Genes: Balac_0148
   KEGG R05069

18. pyruvate:pyruvate acetaldehydetransferase (decarboxylating) (MNXR392_i), EC 2.2.1.6, 4.1.3.18
   H(+) + 2 pyruvate ⇌ CO(2) + 2-acetyllactate  (intracellular)
   Genes: Balac_0275 or Balac_0276
   KEGG R00006, R00226

19. 2-Acetolactate methylmutase (MNXR6714_i), EC 1.1.1.86, 5.4.99.3
   3-hydroxy-3-methyl-2-oxobutanoate ⇌ 2-acetyllactate  (intracellular)
   Genes: Balac_0148
   KEGG R03052, R05071

20. R01652 (MNXR3962_i), EC 1.1.1.85
   H(+) + (2S)-2-isopropyl-3-oxosuccinate(2-) ⇌ CO(2) + 4-methyl-2-oxopentanoate  (intracellular)
   Genes: Balac_1362
   KEGG R01652

21. L-Valine:NAD+ oxidoreductase(deaminating) (MNXR14818_i), EC 1.4.1.23, 1.4.1.9
   H(+) + NADH(2-) + NH4(+) + 3-methyl-2-oxobutanoate ⇌ L-valine zwitterion + H2O + NAD(+)  (intracellular)
   Genes: Balac_0847 or Balac_0897
   KEGG R01434

22. L-Isoleucine:NAD+ oxidoreductase(deaminating) (MNXR14982_i), EC 1.4.1.9
   H2O + L-isoleucine zwitterion + NAD(+) ⇌ H(+) + NADH(2-) + NH4(+) + (S)-3-methyl-2-oxovalerate  (intracellular)
   Genes: Balac_0897
   KEGG R02196

23. L-threonine ammonia-lyase (2-oxobutanoate-forming) (MNXR5058_i), EC 4.3.1.19
   NH4(+) + 2-oxobutanoate ⇌ L-threonine zwitterion  (intracellular)
   Genes: Balac_1592
   KEGG R00996

24. (R)-2-Methylmalate hydro-lyase (MNXR7636_i), EC 4.2.1.35
   H2O + citraconate(2-) ⇌ D-citramalate(2-)  (intracellular)
   Genes: Balac_0241 or Balac_0242
   KEGG R03896

Genes: Balac_1592, Balac_0897, Balac_0847, Balac_0241, Balac_0242, Balac_1362, Balac_0148, Balac_0217, Balac_0629, Balac_0275, Balac_0276